One subsystem of Path2Models BMID000000141772, a genome-scale metabolic model of Escherichia coli O45:K1 (strain S88 / ExPEC): 1 reaction and 4 genes.
The model assigns no subsystems; reactions are grouped by the KEGG pathway of their KEGG reaction, so a group may be only a fragment of its pathway. Arrows are two-way because the pipeline did not curate directions.

1. Acetyl-CoA:carbon-dioxide ligase (ADP-forming), EC 6.4.1.2
   H(+) + malonyl-CoA(5-) + ADP + phosphate <=> acetyl-CoA(4-) + ATP + bicarbonate  (intracellular)
   Genes: ECS88_0196 or ECS88_2463 or ECS88_3631 or ECS88_3632
   KEGG R00742

Genes: ECS88_0196, ECS88_2463, ECS88_3631, ECS88_3632

Subsystem: Aflatoxin biosynthesis